Cardiolipin Biosynthesis CL(a-13:0/a-15:0/i-24:0/i-12:0) (SMP0044277, PW045181)

Organism: Homo sapiens
Category: Disease

Summary
Cardiolipin (CL) is an important component of the inner mitochondrial membrane where it constitutes about 20% of the total lipid composition. It is essential for the optimal function of numerous enzymes that are involved in mitochondrial energy metabolism. (Wikipedia) Cardiolipin biosynthesis occurs mainly in the mitochondria, but there also exists an alternative synthesis route for CDP-diacylglycerol that takes place in the endoplasmic reticulum. This second route may supplement this pathway. All membrane-localized enzymes are coloured dark green in the image. First, dihydroxyacetone phosphate (or glycerone phosphate) from glycolysis is used by the cytosolic enzyme glycerol-3-phosphate dehydrogenase [NAD(+)] to synthesize sn-glycerol 3-phosphate. Second, the mitochondrial outer membrane enzyme glycerol-3-phosphate acyltransferase esterifies an acyl-group to the sn-1 position of sn-glycerol 3-phosphate to form 1-acyl-sn-glycerol 3-phosphate (lysophosphatidic acid or LPA). Third, the enzyme 1-acyl-sn-glycerol-3-phosphate acyltransferase converts LPA into phosphatidic acid (PA or 1,2-diacyl-sn-glycerol 3-phosphate) by esterifying an acyl-group to the sn-2 position of the glycerol backbone. PA is then transferred to the inner mitochondrial membrane to continue cardiolipin synthesis. Fourth, magnesium-dependent phosphatidate cytidylyltransferase catalyzes the conversion of PA into CDP-diacylglycerol. Fifth, CDP-diacylglycerol--glycerol-3-phosphate 3-phosphatidyltransferase synthesizes phosphatidylglycerophosphate (PGP). Sixth, phosphatidylglycerophosphatase and protein-tyrosine phosphatase dephosphorylates PGP to form phosphatidylglycerol (PG). Last, cardiolipin synthase catalyzes the synthesis of cardiolipin by transferring a phosphatidyl group from a second CDP-diacylglycerol to PG. It requires a divalent metal cation cofactor. Newly synthesized cardiolipins undergo remodeling, a process carried out by the enzyme tafazzin. A mutated tafazzin gene disrupts this post-synthetic remodeling and causes Barth syndrome (BTHS), an X-linked human disease (PMID: 16973164). BTHS patients seem to lack acyl specificity and consequently, many potential cardiolipin species can exist (PMID: 16226238).

Reactions
1. NADH + Dihydroxyacetone phosphate + Hydrogen Ion => NAD + Glycerol 3-phosphate; catalyst: Glycerol-3-phosphate dehydrogenase [NAD(+)], cytoplasmic (GPD1)
2. Anteisotridecanoyl-CoA + Glycerol 3-phosphate => Coenzyme A + LPA(a-13:0/0:0); catalyst: Glycerol-3-phosphate acyltransferase 1, mitochondrial (GPAM)
3. Anteisopentadecanoyl-CoA + LPA(a-13:0/0:0) => Coenzyme A + PA(a-13:0/a-15:0); catalyst: 1-acyl-sn-glycerol-3-phosphate acyltransferase epsilon (AGPAT5)
4. Cytidine triphosphate + PA(a-13:0/a-15:0) => CDP-DG(a-13:0/a-15:0) + Pyrophosphate; catalyst: Phosphatidate cytidylyltransferase 2 (CDS2); EC 2.7.7.41
5. CDP-DG(a-13:0/a-15:0) + Glycerol 3-phosphate => Cytidine monophosphate + PGP(a-13:0/a-15:0); catalyst: CDP-diacylglycerol--glycerol-3-phosphate 3-phosphatidyltransferase, mitochondrial (PGS1); EC 2.7.8.5
6. Water + PGP(a-13:0/a-15:0) => PG(a-13:0/a-15:0) + Phosphate; catalyst: Phosphatidylglycerophosphatase and protein-tyrosine phosphatase 1 (PTPMT1)
7. PG(a-13:0/a-15:0) + CDP-DG(i-24:0/i-12:0) => Cytidine monophosphate + CL(a-13:0/a-15:0/i-24:0/i-12:0); catalyst: Cardiolipin synthase (CRLS1)

Linked pathways
Glycolysis via Dihydroxyacetone phosphate

Proteins
Phosphatidate cytidylyltransferase 2 (CDS2, O95674); Cardiolipin synthase (CRLS1, Q9UJA2); CDP-diacylglycerol--glycerol-3-phosphate 3-phosphatidyltransferase, mitochondrial (PGS1, Q32NB8); Glycerol-3-phosphate acyltransferase 1, mitochondrial (GPAM, Q9HCL2); Glycerol-3-phosphate dehydrogenase [NAD(+)], cytoplasmic (GPD1, P21695); Phosphatidylglycerophosphatase and protein-tyrosine phosphatase 1 (PTPMT1, Q8WUK0); 1-acyl-sn-glycerol-3-phosphate acyltransferase epsilon (AGPAT5, Q9NUQ2)

Metabolites
Anteisopentadecanoyl-CoA; Anteisotridecanoyl-CoA; CDP-DG(a-13:0/a-15:0); CDP-DG(i-24:0/i-12:0); CL(a-13:0/a-15:0/i-24:0/i-12:0); Coenzyme A; Cytidine monophosphate; Cytidine triphosphate; Dihydroxyacetone phosphate; Glycerol 3-phosphate; Hydrogen Ion; LPA(a-13:0/0:0); NAD; NADH; PA(a-13:0/a-15:0); PG(a-13:0/a-15:0); PGP(a-13:0/a-15:0); Phosphate; Pyrophosphate; Water

References
PMID 16678169, PMID 21173190, PMID 22409430, PMID 18238778, PMID 16460752, PMID 24549054, PMID 7772607, PMID 14702039, PMID 17974005